One subsystem of Lactobacillus paracasei strain FAM18149 (Tjmoutinho/Lactobacillus), a genome-scale metabolic model of Lacticaseibacillus paracasei: 3 reactions and 3 genes.
The model file names no subsystems; reactions are grouped by the subsystem or pathway that their identifiers have in BiGG, VMH, KEGG or MetaCyc, so a group may be only a fragment of its pathway.

1. N-Acetyl-beta-alanine amidohydrolase, EC 3.5.1.21
   H2O + N-Acetyl-beta-alanine ⇌ Acetate + beta-Alanine  (cytosol)
   Genes: 1597_._136_._peg_._1519

2. 3-aminopropanal:NAD+ oxidoreductase, EC 1.2.1.-, 1.2.1.19, 1.2.1.3
   NADH + 2 H+ + beta-Alanine ⇌ H2O + NAD + 3-Aminopropanal  (cytosol)
   Genes: 1597_._136_._peg_._2130

3. beta-alanyl-CoA ammonia-lyase (acryloyl-CoA-forming), EC 4.3.1.6
   beta-Alanyl-CoA ⇌ NH3 + Acrylyl-CoA  (cytosol)
   Genes: 1597_._136_._peg_._2409

Genes: 1597_._136_._peg_._1519, 1597_._136_._peg_._2409, 1597_._136_._peg_._2130

Subsystem: beta-Alanine metabolism